One subsystem of tarmod2 (hongzhonglu/AlphaGEM), a genome-scale metabolic model of Saccharomyces cerevisiae S288C: 4 reactions and 10 genes.

1. aldehyde dehydrogenase (3-aminopropanal, NAD), EC 1.2.1.3
   3-aminopropanal + H2O + NAD -> beta-alanine + 2 H+ + NADH  (cytosol)
   Genes: Q5AH20 or A0A1D8PC76 or Q59T88 or Q5AEC3 or Q5AI07 or Q5ADR2 or A0A1D8PSW6 or A0A1D8PSW6 or Q5AK46 or A0A1D8PGT5 or A0A1D8PSW6 or A0A1D8PM94
   Evidence: PMID 12586697

2. beta-alanine:2-oxoglutarate aminotransferase, EC 2.6.1.19, 2.6.1.55
   2-oxoglutarate + beta-alanine <-> L-glutamate + 3-oxopropanoate  (cytosol)
   Note: metabolites observed in metabolomics data (PR #156)

3. 3-Oxopropanoate:NAD+ oxidoreductase (decarboxylating, CoA-acetylating), EC 1.2.1.-, 1.2.1.18, 1.2.1.27
   coenzyme A + NAD + 3-oxopropanoate -> acetyl-CoA + carbon dioxide + NADH  (cytosol)
   Note: metabolites observed in metabolomics data (PR #156)

4. 3-Oxopropanoate:NADP+ oxidoreductase (decarboxylating, CoA-acetylating), EC 1.2.1.-, 1.2.1.18
   coenzyme A + NADP(+) + 3-oxopropanoate -> acetyl-CoA + carbon dioxide + NADPH  (cytosol)
   Note: metabolites observed in metabolomics data (PR #156)

Genes: Q5AH20, A0A1D8PC76, Q59T88, Q5AEC3, Q5AI07, Q5ADR2, A0A1D8PSW6, Q5AK46, A0A1D8PGT5, A0A1D8PM94

Subsystem: Beta-alanine metabolism